Mycobacterium tuberculosis H37Rv (matthiaskoenig/cy3sbml): Arginine and Proline Metabolism
Organism: Mycobacterium tuberculosis H37Rv
12 reactions and 6 genes.

reaction | equation | compartment | EC | gene rule | PMID
Ornithine transaminase | 2-Oxoglutarate + Ornithine => L-Glutamate 5-semialdehyde + L-Glutamate | cytosol | 2.6.1.13 | Rv2322c and Rv2321c | -
L-glutamate 5-semialdehyde dehydratase (spontaneous) | L-Glutamate 5-semialdehyde => 1-Pyrroline-5-carboxylate + H2O + H+ | cytosol | - | - | -
Pyrroline-5-carboxylate reductase(nadh) | 1-Pyrroline-5-carboxylate + 2 H+ + NADH => NAD+ + L-Proline | cytosol | 1.5.1.2, 1.5.99.8 | proC [Rv0500] | -
Proline dehydrogenase | FAD + L-Proline => 1-Pyrroline-5-carboxylate + FADH2 + H+ | cytosol | 1.5.-.-, 1.5.99.8 | Rv1188 | -
Pyrroline-5-carboxylate reductase | 1-Pyrroline-5-carboxylate + 2 H+ + NADPH => NADP+ + L-Proline | cytosol | 1.5.1.2 | proC [Rv0500] | -
Ornithine carbamoyltransferase | Carbamoyl phosphate + Ornithine <=> L-Citrulline + H+ + Phosphate | cytosol | 2.1.3.3 | argF [Rv1656] | -
Arginine deiminase | L-Arginine + H2O <=> L-Citrulline + Ammonium | cytosol | 3.5.3.6 | arcA [Rv1001] | -
Arginine succinyltransferase | L-Arginine + Succinyl-CoA => CoA + H+ + N2-Succinyl-L-arginine | cytosol | 2.3.1.109 | - | -
Succinylarginine dihydrolase | 2 H2O + 2 H+ + N2-Succinyl-L-arginine => CO2 + 2 Ammonium + N2-Succinyl-L-ornithine | cytosol | 3.5.3.23 | - | -
Succinylornithine transaminase | 2-Oxoglutarate + N2-Succinyl-L-ornithine => L-Glutamate + N2-Succinyl-L-glutamate 5-semialdehyde | cytosol | 2.6.1.81 | - | -
Succinylglutamic semialdehyde dehydrogenase | H2O + NAD+ + N2-Succinyl-L-glutamate 5-semialdehyde => 2 H+ + NADH + N2-Succinyl-L-glutamate | cytosol | 1.2.1.71 | - | -
Succinylglutamate desuccinylase | H2O + N2-Succinyl-L-glutamate => L-Glutamate + Succinate | cytosol | 3.5.1.96 | - | -